Path2Models BMID000000142537: Fatty acid degradation
Organism: Escherichia coli (strain 'clone D i2')
33 reactions and 13 genes.
The model assigns no subsystems; reactions are grouped by the KEGG pathway of their KEGG reaction, so a group may be only a fragment of its pathway. Arrows are two-way because the pipeline did not curate directions.

1. Palmitoyl-CoA:oxygen 2-oxidoreductase (MNXR54966_i), EC 1.3.3.6, 1.3.8.7, 1.3.8.8, 1.3.8.9, 1.3.99.-, 1.3.99.13, 1.3.99.3
   H(+) + palmitoyl-CoA + FAD ⇌ H(+) + FADH2 + (E)-hexadec-2-enoyl-CoA  (intracellular)
   Genes: i02_0351
   KEGG R01279

2. (S)-3-Hydroxyhexadecanoyl-CoA hydro-lyase (MNXR1871_i), EC 4.2.1.17, 4.2.1.74
   H2O + (E)-hexadec-2-enoyl-CoA ⇌ (S)-3-hydroxypalmitoyl-CoA  (intracellular)
   Genes: i02_2683 or i02_4387
   KEGG R04738

3. (S)-3-Hydroxyhexadecanoyl-CoA:NAD+ oxidoreductase (MNXR2906_i), EC 1.1.1.211, 1.1.1.35
   H(+) + NADH(2-) + 3-oxopalmitoyl-CoA(4-) ⇌ NAD(+) + (S)-3-hydroxypalmitoyl-CoA  (intracellular)
   Genes: i02_2683 or i02_4387
   KEGG R04737

4. (S)-3-Hydroxybutanoyl-CoA:NAD+ oxidoreductase (MNXR2899_i), EC 1.1.1.157, 1.1.1.211, 1.1.1.35
   H(+) + NADH(2-) + acetoacetyl-CoA(4-) ⇌ (S)-3-hydroxybutanoyl-CoA(4-) + NAD(+)  (intracellular)
   Genes: i02_2683 or i02_4387 or i02_2276
   KEGG R01975

5. (S)-3-Hydroxybutanoyl-CoA hydro-lyase (MNXR1863_i), EC 4.2.1.-, 4.2.1.116, 4.2.1.17, 4.2.1.55
   H2O + crotonoyl-CoA(4-) ⇌ (S)-3-hydroxybutanoyl-CoA(4-)  (intracellular)
   Genes: i02_2683 or i02_4387
   KEGG R03026

6. (S)-3-Hydroxybutanoyl-CoA 3-epimerase (MNXR6494_i), EC 5.1.2.3
   (R)-3-hydroxybutanoyl-CoA(4-) ⇌ (S)-3-hydroxybutanoyl-CoA(4-)  (intracellular)
   Genes: i02_2683 or i02_4387
   KEGG R03276

7. (S)-hydroxyhexanoyl-CoA:NAD+ oxidoreductase (MNXR2901_i), EC 1.1.1.211, 1.1.1.35
   H(+) + NADH(2-) + 3-oxohexanoyl-CoA ⇌ (S)-3-hydroxyhexanoyl-CoA + NAD(+)  (intracellular)
   Genes: i02_2683 or i02_4387
   KEGG R04748

8. (S)-Hydroxyhexanoyl-CoA hydro-lyase (MNXR1866_i), EC 4.2.1.-, 4.2.1.17, 4.2.1.74
   H2O + trans-hex-2-enoyl-CoA ⇌ (S)-3-hydroxyhexanoyl-CoA  (intracellular)
   Genes: i02_2683 or i02_4387
   KEGG R04749

9. (S)-hydroxyoctanoyl-CoA:NAD+ oxidoreductase (MNXR2902_i), EC 1.1.1.211, 1.1.1.35
   H(+) + NADH(2-) + 3-oxooctanoyl-CoA ⇌ (S)-3-hydroxyoctanoyl-CoA + NAD(+)  (intracellular)
   Genes: i02_2683 or i02_4387
   KEGG R04745

10. (S)-Hydroxyoctanoyl-CoA hydro-lyase (MNXR1867_i), EC 4.2.1.17, 4.2.1.74
   H2O + trans-oct-2-enoyl-CoA ⇌ (S)-3-hydroxyoctanoyl-CoA  (intracellular)
   Genes: i02_2683 or i02_4387
   KEGG R04746

11. (S)-hydroxydecanoyl-CoA:NAD+ oxidoreductase (MNXR2903_i), EC 1.1.1.211, 1.1.1.35
   H(+) + NADH(2-) + 3-oxodecanoyl-CoA ⇌ (S)-3-hydroxydecanoyl-CoA + NAD(+)  (intracellular)
   Genes: i02_2683 or i02_4387
   KEGG R04743

12. (S)-Hydroxydecanoyl-CoA hydro-lyase (MNXR1868_i), EC 4.2.1.17, 4.2.1.74
   H2O + trans-dec-2-enoyl-CoA ⇌ (S)-3-hydroxydecanoyl-CoA  (intracellular)
   Genes: i02_2683 or i02_4387
   KEGG R04744

13. (S)-3-hydroxydodecanoyl-CoA:NAD+ oxidoreductase (MNXR2904_i), EC 1.1.1.211, 1.1.1.35
   H(+) + NADH(2-) + 3-oxolauroyl-CoA ⇌ (S)-3-hydroxylauroyl-CoA + NAD(+)  (intracellular)
   Genes: i02_2683 or i02_4387
   KEGG R04741

14. (S)-3-Hydroxydodecanoyl-CoA hydro-lyase (MNXR1869_i), EC 4.2.1.17, 4.2.1.74
   H2O + trans-dodec-2-enoyl-CoA(4-) ⇌ (S)-3-hydroxylauroyl-CoA  (intracellular)
   Genes: i02_2683 or i02_4387
   KEGG R04170

15. primary_alcohol:NAD+ oxidoreductase (MNXR5765_i), EC 1.1.1.1, 1.1.1.71
   H(+) + NADH(2-) + aldehyde ⇌ NAD(+) + a primary alcohol  (intracellular)
   Genes: i02_0447 or i02_1537 or i02_1734 or i02_4075
   KEGG R00623, R07326

16. (S)-3-Hydroxytetradecanoyl-CoA:NAD+ oxidoreductase (MNXR2905_i), EC 1.1.1.211, 1.1.1.35
   H(+) + NADH(2-) + 3-oxotetradecanoyl-CoA ⇌ (S)-3-hydroxytetradecanoyl-CoA + NAD(+)  (intracellular)
   Genes: i02_2683 or i02_4387
   KEGG R04739

17. (S)-3-Hydroxytetradecanoyl-CoA hydro-lyase (MNXR1870_i), EC 4.2.1.17, 4.2.1.74
   H2O + trans-tetradec-2-enoyl-CoA ⇌ (S)-3-hydroxytetradecanoyl-CoA  (intracellular)
   Genes: i02_2683 or i02_4387
   KEGG R04740

18. Decanoyl-CoA:(acceptor) 2,3-oxidoreductase (MNXR54963_i), EC 1.3.3.6, 1.3.8.7, 1.3.8.8, 1.3.99.-, 1.3.99.13, 1.3.99.3
   H(+) + FADH2 + trans-dec-2-enoyl-CoA ⇌ H(+) + decanoyl-CoA + FAD  (intracellular)
   Genes: i02_0351
   KEGG R04754

19. Decanoyl-CoA:acetyl-CoA C-acyltransferase (MNXR346_i), EC 2.3.1.155, 2.3.1.16, 2.3.1.9
   CoA + 3-oxolauroyl-CoA ⇌ acetyl-CoA(4-) + decanoyl-CoA  (intracellular)
   Genes: i02_2684
   KEGG R04742

20. butanoyl-CoA:acetyl-CoA C-butanoyltransferase (MNXR343_i), EC 2.3.1.155, 2.3.1.16, 2.3.1.9
   CoA + 3-oxohexanoyl-CoA ⇌ acetyl-CoA(4-) + butanoyl-CoA  (intracellular)
   Genes: i02_2565 or i02_3160 or i02_2684
   KEGG R01177

21. Hexanoyl-CoA:acetyl-CoA C-acyltransferase (MNXR344_i), EC 2.3.1.155, 2.3.1.16, 2.3.1.9
   CoA + 3-oxooctanoyl-CoA ⇌ acetyl-CoA(4-) + hexanoyl-CoA  (intracellular)
   Genes: i02_2684
   KEGG R04747

22. Octanoyl-CoA:acetyl-CoA C-acyltransferase (MNXR345_i), EC 2.3.1.155, 2.3.1.16, 2.3.1.9
   CoA + 3-oxodecanoyl-CoA ⇌ acetyl-CoA(4-) + octanoyl-CoA(4-)  (intracellular)
   Genes: i02_2684
   KEGG R03778

23. Lauroyl-CoA:acetyl-CoA C-acyltransferase (MNXR347_i), EC 2.3.1.155, 2.3.1.16, 2.3.1.9
   CoA + 3-oxotetradecanoyl-CoA ⇌ acetyl-CoA(4-) + lauroyl-CoA(4-)  (intracellular)
   Genes: i02_2684
   KEGG R03858

24. myristoyl-CoA:acetylCoA C-myristoyltransferase (MNXR348_i), EC 2.3.1.155, 2.3.1.16, 2.3.1.9
   CoA + 3-oxopalmitoyl-CoA(4-) ⇌ acetyl-CoA(4-) + myristoyl-CoA(4-)  (intracellular)
   Genes: i02_2684
   KEGG R03991

25. Acetyl-CoA:acetyl-CoA C-acetyltransferase (MNXR341_i), EC 2.3.1.16, 2.3.1.9
   CoA + acetoacetyl-CoA(4-) ⇌ 2 acetyl-CoA(4-)  (intracellular)
   Genes: i02_2565 or i02_3160
   KEGG R00238

26. Tetradecanoyl-CoA:(acceptor) 2,3-oxidoreductase (MNXR54965_i), EC 1.3.3.6, 1.3.8.7, 1.3.8.8, 1.3.8.9, 1.3.99.-, 1.3.99.13, 1.3.99.3
   H(+) + myristoyl-CoA(4-) + FAD ⇌ H(+) + FADH2 + trans-tetradec-2-enoyl-CoA  (intracellular)
   Genes: i02_0351
   KEGG R03990

27. Lauroyl-CoA:(acceptor) 2,3-oxidoreductase (MNXR54964_i), EC 1.3.3.6, 1.3.8.7, 1.3.8.8, 1.3.99.-, 1.3.99.13, 1.3.99.3
   H(+) + lauroyl-CoA(4-) + FAD ⇌ H(+) + FADH2 + trans-dodec-2-enoyl-CoA(4-)  (intracellular)
   Genes: i02_0351
   KEGG R03857

28. Octanoyl-CoA:oxygen 2-oxidoreductase (MNXR54962_i), EC 1.3.3.6, 1.3.8.7, 1.3.8.8, 1.3.99.-, 1.3.99.13, 1.3.99.3
   H(+) + octanoyl-CoA(4-) + FAD ⇌ H(+) + FADH2 + trans-oct-2-enoyl-CoA  (intracellular)
   Genes: i02_0351
   KEGG R03777

29. Hexanoyl-CoA:(acceptor) 2,3-oxidoreductase (MNXR54961_i), EC 1.3.3.6, 1.3.8.1, 1.3.8.7, 1.3.8.8, 1.3.99.-, 1.3.99.13, 1.3.99.2, 1.3.99.3
   H(+) + FADH2 + trans-hex-2-enoyl-CoA ⇌ H(+) + hexanoyl-CoA + FAD  (intracellular)
   Genes: i02_0351
   KEGG R04751

30. Butanoyl-CoA:oxygen 2-oxidoreductase (MNXR54960_i), EC 1.3.3.6, 1.3.8.1, 1.3.8.7, 1.3.99.-, 1.3.99.2, 1.3.99.3
   H(+) + crotonoyl-CoA(4-) + FADH2 ⇌ H(+) + butanoyl-CoA + FAD  (intracellular)
   Genes: i02_0351
   KEGG R01175

31. Long-chain-fatty-acid:[acyl-carrier-protein] ligase (AMP-forming) (MNXR59248_i), EC 6.2.1.20
   ATP + oleate + holo-[acyl-carrier protein] ⇌ diphosphate(3-) + AMP + acyl-[acyl-carrier protein]  (intracellular)
   Genes: i02_3152
   KEGG R01406

32. Palmitate:CoA ligase (AMP-forming) (MNXR2003_i), EC 6.2.1.12, 6.2.1.3
   diphosphate(3-) + AMP + palmitoyl-CoA ⇌ palmitate + CoA + ATP  (intracellular)
   Genes: i02_2029
   KEGG R01280

33. cis,cis-3,6-Dodecadienoyl-CoA delta3-cis-delta2-trans-isomerase (MNXR41664_i), EC 5.3.3.8
   trans,cis-Lauro-2,6-dienoyl-CoA ⇌ cis,cis-3,6-Dodecadienoyl-CoA  (intracellular)
   Genes: i02_2683 or i02_4387
   KEGG R04756

Genes: i02_0351, i02_2683, i02_4387, i02_2276, i02_3152, i02_2565, i02_3160, i02_2684, i02_0447, i02_1537, i02_1734, i02_4075, i02_2029